Sulfur metabolism in Cellvibrio japonicus (strain Ueda107)
Subsystem of Path2Models BMID000000140293, a genome-scale metabolic model of Cellvibrio japonicus (strain Ueda107). It holds 15 reactions and 32 genes.
The model assigns no subsystems; reactions are grouped by the KEGG pathway of their KEGG reaction, so a group may be only a fragment of its pathway. Arrows are two-way because the pipeline did not curate directions.

- acetate + L-cysteine zwitterion <-> O-acetyl-L-serine zwitterion + hydrogen sulfide in the intracellular. O3-acetyl-L-serine:hydrogen-sulfide 2-amino-2-carboxyethyltransferase (EC 2.5.1.47, 2.5.1.49, 2.5.1.65, 4.2.99.8), encoded by CJA_2577 or CJA_2768 or MetaCyc_GHIT_2568_MONOMER or MetaCyc_GHIT_2759_MONOMER.
- CoA + O-acetyl-L-serine zwitterion <-> acetyl-CoA(4-) + L-serine in the intracellular. acetyl-CoA:L-serine O-acetyltransferase (EC 2.3.1.30), encoded by CJA_0364 or CJA_0522 or CJA_2237 or MetaCyc_GHIT_365_MONOMER or MetaCyc_GHIT_522_MONOMER or MetaCyc_GHIT_2229_MONOMER.
- O-succinyl-L-homoserinate(1-) + hydrogen sulfide <-> homocysteine zwitterion + succinate(2-) in the intracellular. O4-succinyl-L-homoserine:hydrogen sulfide S-(3-amino-3-carboxypropyl)transferase (EC 2.5.1.-, 2.5.1.48, 4.2.99.9), encoded by CJA_1758 or MetaCyc_GHIT_1751_MONOMER.
- 3 H2O + 3 NADP(+) + hydrogen sulfide <-> 3 H(+) + 3 NADPH + HSO(3)(-) in the intracellular. hydrogen-sulfide:NADP+ oxidoreductase (EC 1.8.1.2, 1.8.2.2), encoded by CJA_1080 or CJA_2531 or CJA_2535 or MetaCyc_GHIT_1079_MONOMER or MetaCyc_GHIT_2522_MONOMER or MetaCyc_GHIT_2526_MONOMER.
- H(+) + thioredoxin disulfide + adenosine 3',5'-bisphosphate + HSO(3)(-) <-> thioredoxin + 3'-phosphoadenosine-5'-phosphosulfate in the intracellular. adenosine 3',5'-bisphosphate,sulfite:oxidized-thioredoxin oxidoreductase (3'-phosphoadenosine-5'-phosphosulfate -forming) (EC 1.8.4.8), encoded by CJA_2042 or MetaCyc_GHIT_1079_MONOMER or MetaCyc_GHIT_2522_MONOMER or MetaCyc_GHIT_2034_MONOMER.
- H(+) + 3'-phosphoadenosine-5'-phosphosulfate + ADP <-> adenosine 5'-phosphosulfate + ATP in the intracellular. ATP:adenylylsulfate 3'-phosphotransferase (EC 2.7.1.25), encoded by CJA_1599 or CJA_0312 or MetaCyc_GHIT_1593_MONOMER or MetaCyc_GHIT_2113_MONOMER.
- H(+) + ATP + sulfate <-> diphosphate(3-) + adenosine 5'-phosphosulfate in the intracellular. ATP:sulfate adenylyltransferase (EC 2.7.7.4), encoded by CJA_2121 or CJA_2122 or MetaCyc_GHIT_2114_MONOMER.
- H2O + 3'-phosphoadenosine-5'-phosphosulfate <-> adenosine 5'-phosphosulfate + phosphate in the intracellular. 3'-Phospho-5'-adenylyl sulfate 3'-phosphohydrolase (EC 3.1.3.7), encoded by CJA_0312 or CJA_1599.
- H(+) + sulfate + ADP <-> adenosine 5'-phosphosulfate + phosphate in the intracellular. ADP:sulfate adenylyltransferase (EC 2.7.7.5), encoded by CJA_2121 or CJA_2122.
- H2O + adenosine 5'-phosphosulfate <-> 2 H(+) + AMP + sulfate in the intracellular. Adenylylsulfate sulfohydrolase (EC 3.6.2.1), encoded by CJA_2121 or CJA_2122.
- 8 H(+) + 3 reduced ferredoxin + HSO(3)(-) <-> 3 oxidized ferredoxin + 3 H2O + hydrogen sulfide in the intracellular. Hydrogen-sulfide:ferredoxin oxidoreductase (EC 1.8.7.1), encoded by CJA_1080 or CJA_2531 or CJA_2535 or MetaCyc_GHIT_1079_MONOMER or MetaCyc_GHIT_2522_MONOMER.
- 3 H2O + hydrogen sulfide + an oxidized electron acceptor <-> 6 H(+) + AH2 + HSO(3)(-) in the intracellular. hydrogen-sulfide:acceptor oxidoreductase (EC 1.8.99.1), encoded by CJA_1080 or CJA_2531 or CJA_2535 or MetaCyc_GHIT_1079_MONOMER or MetaCyc_GHIT_2522_MONOMER.
- 2 H(+) + H2O + aldehyde + flavin mononucleotide + HSO(3)(-) <-> FMNH2 + dioxygen + an alkanesulfonate in the intracellular. alkanesulfonate, reduced-FMN:oxygen oxidoreductase (EC 1.14.14.5), encoded by MetaCyc_GHIT_2312_MONOMER or MetaCyc_GHIT_2326_MONOMER or MetaCyc_GHIT_2258_MONOMER.
- H2O + formaldehyde + NAD(+) + HSO(3)(-) <-> H(+) + NADH(2-) + methanesulfonate + dioxygen in the intracellular. methanesulfonate,NADH:oxygen oxidoreductase (EC 1.14.13.111), encoded by MetaCyc_GHIT_2312_MONOMER or MetaCyc_GHIT_2326_MONOMER.
- H(+) + hydrogen cyanide + trioxidosulfanidosulfate(1-) <-> H(+) + isothiocyanic acid + HSO(3)(-) in the intracellular. thiosulfate:cyanide sulfurtranserase (EC 2.8.1.1), encoded by MetaCyc_GHIT_1933_MONOMER or MetaCyc_GHIT_3109_MONOMER.

Genes: CJA_2121, CJA_2122, MetaCyc_GHIT_2114_MONOMER, CJA_1599, CJA_0312, MetaCyc_GHIT_1593_MONOMER, MetaCyc_GHIT_2113_MONOMER, CJA_1758, MetaCyc_GHIT_1751_MONOMER, CJA_2577, CJA_2768, MetaCyc_GHIT_2568_MONOMER, MetaCyc_GHIT_2759_MONOMER, CJA_0364, CJA_0522, CJA_2237, MetaCyc_GHIT_365_MONOMER, MetaCyc_GHIT_522_MONOMER, MetaCyc_GHIT_2229_MONOMER, CJA_2042, MetaCyc_GHIT_1079_MONOMER, MetaCyc_GHIT_2522_MONOMER, MetaCyc_GHIT_2034_MONOMER, CJA_1080, CJA_2531, CJA_2535, MetaCyc_GHIT_2526_MONOMER, MetaCyc_GHIT_2312_MONOMER, MetaCyc_GHIT_2326_MONOMER, MetaCyc_GHIT_2258_MONOMER, MetaCyc_GHIT_1933_MONOMER, MetaCyc_GHIT_3109_MONOMER